645464.3 (emmamglass/PATHGENN): Glucosinolate biosynthesis
Organism: Campylobacter jejuni subsp. jejuni M1
6 reactions and 1 gene.
The model file names no subsystems; reactions are grouped by the subsystem or pathway that their identifiers have in BiGG, VMH, KEGG or MetaCyc, so a group may be only a fragment of its pathway.
Identifiers like cju:C8J_1623 are KEGG genes, often of other species, which seem to stand in for this genome's matching genes.

- 2-(2'-Methylthio)ethylmalate <=> 3-(2'-Methylthio)ethylmalate in the cytosol. 2-(2'-methylthio)ethylmalate hydroxymutase (EC 5.4.4.-), encoded by cju:C8J_1623.
- 2-(7'-Methylthio)heptylmalate <=> 3-(7'-Methylthio)heptylmalate in the cytosol. 2-(3'-methylthio)heptylmalate hydroxymutase (EC 5.4.4.-), encoded by cju:C8J_1623.
- 2-(4'-Methylthio)butylmalate <=> 3-(4'-Methylthio)butylmalate in the cytosol. 2-(3'-methylthio)butylmalate hydroxymutase (EC 5.4.4.-), encoded by cju:C8J_1623.
- 2-(5'-Methylthio)pentylmalate <=> 3-(5'-Methylthio)pentylmalate in the cytosol. 2-(3'-methylthio)pentylmalate hydroxymutase (EC 5.4.4.-), encoded by cju:C8J_1623.
- 2-(6'-Methylthio)hexylmalate <=> 3-(6'-Methylthio)hexylmalate in the cytosol. 2-(3'-methylthio)hexylmalate hydroxymutase (EC 5.4.4.-), encoded by cju:C8J_1623.
- 2-(3'-Methylthio)propylmalate <=> 3-(3'-Methylthio)propylmalate in the cytosol. 2-(3'-methylthio)propylmalate hydroxymutase (EC 5.4.4.-), encoded by cju:C8J_1623.